Pentose and glucuronate interconversions in Solobacterium moorei F0204
Subsystem of AGORA 1.03 Solobacterium moorei F0204, a genome-scale metabolic model of Solobacterium moorei F0204. It holds 3 reactions and 4 genes.

reaction | equation | compartment | EC | gene rule | PMID
RB5PE: L-ribulose-5-phosphate 3-epimerase | L-Ribulose 5-phosphate <-> L-Xylulose 5-phosphate | cytosol | - | 706433.3.peg.175 or 706433.3.peg.550 | -
RBP4E: L-ribulose-phosphate 4-epimerase | L-Ribulose 5-phosphate <-> D-xylulose 5-phosphate(2-) | cytosol | 5.1.3.4 | g.3055.peg.1524 | -
XYLI1: xylose isomerase | aldehydo-D-xylose <-> D-xylulose | cytosol | 5.3.1.5 | g.3055.peg.1494 | -

Genes: 706433.3.peg.175, 706433.3.peg.550, g.3055.peg.1524, g.3055.peg.1494